AGORA2 Streptococcus agalactiae NEM316: Cell wall biosynthesis
Organism: Streptococcus agalactiae NEM316
61 reactions and 35 genes.

1. R07384 (CDPEAS)
   CMP + 2 proton + Plasmenylethanolamine ⇌ 1-Alkenyl-2-acylglycerol + CDP-ethanolamine(1-)  (cytosol)
   Genes: mraY [WP_000480020.1] or GBS_RS01765
   MetaNetX MNXR17268

2. CDP-glycerol polyglycerophosphate glycerophosphotransferase (CDPGLYCGPT)
   N-Acetyl-beta-D-mannosaminyl-1,4-N-acetyl-D- glucosaminyldiphosphoundecaprenol + 45 CDPglycerol ⇌ 45 CMP + 45 proton + Prenol-45n teichoic acid  (cytosol)
   MetaNetX MNXR28650

3. D-alanine-polyphosphoribitol ligase (ALAPGPL)
   45 D-alanine + 45 ATP + Prenol-45n teichoic acid → 45 AMP + 45 Water + 45 Diphosphate + Prenol-45n teichoic acid-alanine substituted  (cytosol)
   Genes: GBS_RS09540 and (GBS_RS09545 or dltC [WP_000351975.1]) and GBS_RS09555 and GBS_RS09550
   MetaNetX MNXR28649

4. Teichoic acid D-alanine substituted export (TECAAE)
   Peptidoglycan polymer (n-1 subunits) + Prenol-45n teichoic acid-alanine substituted ⇌ glycerol teichoic acid (n=45), linked, D-ala substituted + Undecaprenyl phosphate  (cytosol)
   MetaNetX MNXR28654

5. UDP-N-acetylglucosamine:undecaprenylphosphate N-acetylglucosamine -1-phosphate transferase (ACGAMT), EC 2.7.8.33
   UDP-N-acetyl-alpha-D-glucosamine(2-) + Undecaprenyl phosphate → UMP + Undecaprenyl diphospho N-acetyl-glucosamine  (cytosol)
   Genes: GBS_RS00935
   MetaNetX MNXR81467

6. Minor teichoic acid synthesis (n=30) (TECA4S)
   Water + 30 UDP-N-acetyl-D-galactosamine(2-) + 30 UDPglucose ⇌ minor teichoic acid (acetylgalactosamine glucose phosphate, n=30) + 30 UDP + 30 UMP  (cytosol)
   MetaNetX MNXR84311

7. phospho-N-acetylmuramoyl-pentapeptide-transferase (gamma-glutamate) (PAPPT2), EC 2.7.8.13
   UDP-N-acetylmuramoyl-L-alanyl-gamma-D-glutamyl-L-lysyl-D-alanyl-D-alanine + Undecaprenyl phosphate → Undecaprenyl-diphospho-N-acetylmuramoyl-L-alanyl-gamma-D-glutamyl-L-lysyl-D-alanyl-D-alanine + UMP  (cytosol)
   Genes: GBS_RS01765 or mraY [WP_000480020.1]
   MetaNetX MNXR55822

8. UDP-N-acetylglucosamine-N-acetylmuramyl-(pentapeptide)pyrophosphoryl-undecaprenol N-acetylglucosamine transferase (UAGPT2), EC 2.4.1.227
   Undecaprenyl-diphospho-N-acetylmuramoyl-L-alanyl-gamma-D-glutamyl-L-lysyl-D-alanyl-D-alanine + UDP-N-acetyl-alpha-D-glucosamine(2-) → proton + Undecaprenyl-diphospho-N-acetylmuramoyl-(N-acetylglucosamine)-L-alanyl-gamma-D-glutamyl-L-lysyl-D-alanyl-D-alanine + UDP  (cytosol)
   Genes: GBS_RS03065 or QOR44_RS02635 [WP_000516700.1]
   MetaNetX MNXR55984

9. glutamine synthetase (uaaGgla) (GLNSP2), EC 6.3.1.2
   ATP + Ammonium + Undecaprenyl-diphospho-N-acetylmuramoyl-(N-acetylglucosamine)-L-alanyl-gamma-D-glutamyl-L-lysyl-D-alanyl-D-alanine → ADP + proton + hydrogenphosphate + Undecaprenyl-diphospho-N-acetylmuramoyl-(N-acetylglucosamine)-L-alanyl-D-isoglutaminyl-L-lysyl-D-alanyl-D-alanine  (cytosol)
   Genes: GBS_RS09420
   MetaNetX MNXR83020

10. phospho-N-acetylmuramoyl-pentapeptide-transferase (meso-2,6-diaminopimelate) (PAPPT3), EC 2.7.8.13
   Undecaprenyl phosphate + UDP-N-acetylmuramoyl-L-alanyl-D-glutamyl-meso-2,6-diaminopimeloyl-D-alanyl-D-alanine → Undecaprenyl-diphospho-N-acetylmuramoyl-L-alanyl-D-glutamyl-meso-2,6-diaminopimeloyl-D-alanyl-D-alanine + UMP  (cytosol)
   Genes: mraY [WP_000480020.1] or GBS_RS01765
   MetaNetX MNXR4101

11. UDP-N-acetylglucosamine-N-acetylmuramyl-(pentapeptide)pyrophosphoryl-undecaprenol N-acetylglucosamine transferase (UAGPT3), EC 2.4.1.227
   UDP-N-acetyl-alpha-D-glucosamine(2-) + Undecaprenyl-diphospho-N-acetylmuramoyl-L-alanyl-D-glutamyl-meso-2,6-diaminopimeloyl-D-alanyl-D-alanine → proton + Undecaprenyl-diphospho-N-acetylmuramoyl-(N-acetylglucosamine)-L-ala-D-glu-meso-2,6-diaminopimeloyl-D-ala-D-ala + UDP  (cytosol)
   Genes: QOR44_RS02635 [WP_000516700.1] or GBS_RS03065
   MetaNetX MNXR55985

12. glutamine synthetase (uaagmda) (GLNSP3), EC 6.3.1.2
   ATP + Ammonium + Undecaprenyl-diphospho-N-acetylmuramoyl-(N-acetylglucosamine)-L-ala-D-glu-meso-2,6-diaminopimeloyl-D-ala-D-ala → ADP + proton + hydrogenphosphate + Undecaprenyl-diphospho-N-acetylmuramoyl-(N-acetylglucosamine)-L-alanyl-D-glutaminyl-meso-2,6-diaminopimeloyl-D-alanyl-D-alanine  (cytosol)
   Genes: GBS_RS09420
   MetaNetX MNXR83021

13. Peptidoglycan subunit synthesis (PEPGLY)
   Peptidoglycan polymer (n-1 subunits) + proton + Undecaprenyl-diphospho-N-acetylmuramoyl-(N-acetylglucosamine)-L-ala-D-glu-meso-2,6-diaminopimeloyl-D-ala-D-ala → Peptidoglycan polymer (n subunits) + Carbon dioxide + Undecaprenyl diphosphate  (cytosol)
   Genes: GBS_RS10495 or GBS_RS01815 or GBS_RS01055
   MetaNetX MNXR67415

14. undecaprenyl-diphosphatase (UDCPDP), EC 3.6.1.27
   Water + Undecaprenyl diphosphate → proton + hydrogenphosphate + Undecaprenyl phosphate  (cytosol)
   Genes: WP_000905327.1 or GBS_RS00925
   MetaNetX MNXR55989

15. Teichoic acid glucose substituted export (TECAGE)
   Peptidoglycan polymer (n-1 subunits) + Prenol-45n teichoic acid-glucose substituted ⇌ glycerol teichoic acid (n=45), linked, glucose substituted + Undecaprenyl phosphate  (cytosol)
   MetaNetX MNXR28653

16. Teichoic acid unsubstituted export (TECAUE)
   Peptidoglycan polymer (n-1 subunits) + Prenol-45n teichoic acid ⇌ glycerol teichoic acid (n=45), linked, unsubstituted + Undecaprenyl phosphate  (cytosol)
   MetaNetX MNXR28652

17. Polyglycerol-phosphate alpha-glucosyltransferase (PGPGT)
   Prenol-45n teichoic acid + 45 UDPglucose ⇌ 45 proton + Prenol-45n teichoic acid-glucose substituted + 45 UDP  (cytosol)
   MetaNetX MNXR80491

18. Ethanolamine ammonia-lyase (ETHAAL), EC 4.3.1.7
   Ethanolamine → Acetaldehyde + Ammonium  (cytosol)
   Genes: GBS_RS00405 or WP_000893937.1
   Rhea 15316; KEGG R00749; MetaNetX MNXR97968

19. glucosamine-1-phosphate N-acetyltransferase (G1PACT), EC 2.3.1.157
   Acetyl-CoA + D-Glucosamine 1-phosphate → N-Acetyl-D-glucosamine 1-phosphate + Coenzyme A + proton  (cytosol)
   Genes: 211110.3.1632_5_4.peg
   MetaNetX MNXR2417

20. glutamine synthetase (uaaAgld) (GLNSP1), EC 6.3.1.2
   ATP + Ammonium + Undecaprenyl-diphospho-N-acetylmuramoyl-(N-acetylglucosamine)-L-alanyl-D-glutamyl-L-lysyl-D-alanyl-D-alanine → ADP + proton + hydrogenphosphate + Undecaprenyl-diphospho-N-acetylmuramoyl-(N-acetylglucosamine)-L-alanyl-D-glutaminyl-L-lysyl-D-alanyl-D-alanine  (cytosol)
   Genes: GBS_RS09420
   MetaNetX MNXR83019

21. Hexadecanoyl(palmitoyl)-glycerol-3-phosphate O-acyltransferase (HDG3PACT)
   Glycerol 3-phosphate + fa6coa,Iso-C16:0 CoA Isohexadecanoyl-CoA ⇌ 1-hexadecanoyl-sn-glycerol 3-phosphate + Coenzyme A  (cytosol)
   Genes: WP_001021319.1 or (GBS_RS06520 and GBS_RS00275)
   MetaNetX MNXR80496

22. isoheptadecanoyl-UDP-glucosyltransferase (monoglucosyl) (IHDUDPMG)
   1,2-Diisoheptadecanoyl-sn-glycerol + UDPglucose ⇌ proton + Monoglucosyl-1,2 diisoheptadecanoylglycerol + UDP  (cytosol)
   MetaNetX MNXR80528

23. isoheptadecanoyl-UDP-glucosyltransferase (diglucosyl) (IHDUDPG)
   Monoglucosyl-1,2 diisoheptadecanoylglycerol + UDPglucose ⇌ Diglucosyl-1,2 diisoheptadecanoylglycerol + proton + UDP  (cytosol)
   MetaNetX MNXR80519

24. isoheptadecanoyl-lipoteichoic acid synthesis (n=24), linked, unsubstituted (TECA1SI17), EC 2.7.8.12
   24 CDPglycerol + Diglucosyl-1,2 diisoheptadecanoylglycerol ⇌ 24 CMP + 24 proton + Isoheptadecanoyllipoteichoic acid (n=24), linked, unsubstituted  (cytosol)
   MetaNetX MNXR28749

25. Isoheptadecanoyl-lipoteichoic acid synthesis n=24 linked glucose substituted (TECA2SI17)
   Isoheptadecanoyllipoteichoic acid (n=24), linked, unsubstituted + 24 UDPglucose ⇌ 24 proton + Isoheptadecanoyllipoteichoic acid (n=24), linked, glucose substituted + 24 UDP  (cytosol)
   MetaNetX MNXR80537

26. Isoheptadecanoyl-lipoteichoic acid synthesis n=24 unlinked D-alanine substituted (TECA3SI17)
   24 D-alanine + 24 ATP + Isoheptadecanoyllipoteichoic acid (n=24), linked, unsubstituted → 24 AMP + 24 Water + Isoheptadecanoyllipoteichoic acid (n=24), linked, D-alanine substituted + 24 Diphosphate  (cytosol)
   Genes: GBS_RS09540
   MetaNetX MNXR28776

27. isoheptadecanoyl-lipoteichoic acid synthesis (n=24), linked, N-acetylglucosamine substituted (TECA5SI17), EC 2.7.8.-
   Isoheptadecanoyllipoteichoic acid (n=24), linked, unsubstituted + 24 UDP-N-acetyl-alpha-D-glucosamine(2-) ⇌ 24 proton + Isoheptadecanoyllipoteichoic acid (n=24), linked, N-acetyl-D-glucosamine + 24 UDP  (cytosol)
   Genes: GBS_RS00935
   MetaNetX MNXR67457

28. phosphoglucosamine mutase (PGAMT), EC 5.4.2.10
   D-Glucosamine 1-phosphate ⇌ D-Glucosamine 6-phosphate  (cytosol)
   Genes: 211110.3.928_3.peg
   MetaNetX MNXR4183

29. Stearoyl-glycerol-3-phosphate O-acyltransferase (SGAT)
   Glycerol 3-phosphate + Stearoyl-CoA (n-C18:0CoA) → 1-octadecanoyl-sn-glycerol 3-phosphate + Coenzyme A  (cytosol)
   Genes: WP_001021319.1 or (GBS_RS06520 and GBS_RS00275)
   MetaNetX MNXR92341

30. Stearoyl-UDP-glucosyltransferase monoglucosyl (SUDPMGT)
   1,2-Diacyl-sn-glycerol (dioctadecanoyl, n-C18:0) + UDPglucose → proton + Monoglucosyl-1,2 distearoylglycerol + UDP  (cytosol)
   MetaNetX MNXR94335

31. Stearoyl-UDP-glucosyltransferase diglucosyl (SUDPDGT)
   Monoglucosyl-1,2 distearoylglycerol + UDPglucose → Diglucosyl-1,2 distearoylglycerol + proton + UDP  (cytosol)
   MetaNetX MNXR80518

32. stearoyl-lipoteichoic acid synthesis (n=24), linked, unsubstituted (TECA1S180), EC 2.7.8.12
   24 CDPglycerol + Diglucosyl-1,2 distearoylglycerol ⇌ 24 CMP + 24 proton + Stearoyllipoteichoic acid (n=24), linked, unsubstituted  (cytosol)
   MetaNetX MNXR28748

33. Stearoyl-lipoteichoic acsd synthesis n=24 linked glucose substituted (TECA2S180)
   Stearoyllipoteichoic acid (n=24), linked, unsubstituted + 24 UDPglucose ⇌ 24 proton + Stearoyllipoteichoic acid (n=24), linked, glucose substituted + 24 UDP  (cytosol)
   MetaNetX MNXR80536

34. Stearoyl-lipoteichoic acid synthesis n=24 unlinked D-alanine substituted (TECA3S180)
   24 D-alanine + 24 ATP + Stearoyllipoteichoic acid (n=24), linked, unsubstituted → 24 AMP + 24 Water + 24 Diphosphate + Stearoyllipoteichoic acid (n=24), linked, D-alanine substituted  (cytosol)
   Genes: GBS_RS09540
   MetaNetX MNXR28775

35. stearoyl-lipoteichoic acid synthesis (n=24), linked, N-acetylglucosamine substituted (TECA5S180), EC 2.7.8.-
   Stearoyllipoteichoic acid (n=24), linked, unsubstituted + 24 UDP-N-acetyl-alpha-D-glucosamine(2-) ⇌ 24 proton + Stearoyllipoteichoic acid (n=24), linked, N-acetyl-D-glucosamine + 24 UDP  (cytosol)
   Genes: GBS_RS00935
   MetaNetX MNXR67456

36. Tetradecanoyl-CoA(myristoyl)-glycerol-3-phosphate O-acyltransferase (TDG3PACT)
   Glycerol 3-phosphate + Tetradecanoyl-CoA (n-C14:0CoA) ⇌ 1-tetradecanoyl-sn-glycerol 3-phosphate + Coenzyme A  (cytosol)
   Genes: WP_001021319.1 or (GBS_RS00275 and GBS_RS06520)
   MetaNetX MNXR28660

37. DTDP-4-Dehydrorhamnose 3, 5-Epimerase (TDPDRE), EC 5.1.3.13
   dTDP-4-dehydro-6-deoxy-alpha-D-glucose(2-) → dTDP-4-dehydro-6-deoxy-L-mannose(2-)  (cytosol)
   Genes: GBS_RS06730 or WP_000139163.1
   MetaNetX MNXR74752

38. anteisoheptadecanoyl-lipoteichoic acid synthesis (n=24), linked, unsubstituted (TECA1SAI17), EC 2.7.8.12
   24 CDPglycerol + Diglucosyl-1,2 dianteisoheptadecanoylglycerol ⇌ Anteisoheptadecanoyllipoteichoic acid (n=24), linked, unsubstituted + 24 CMP + 24 proton  (cytosol)
   MetaNetX MNXR28750

39. Anteisoheptadecanoyl-lipoteichoic acid synthesis n=24 linked glucose substituted (TECA2SAI17)
   Anteisoheptadecanoyllipoteichoic acid (n=24), linked, unsubstituted + 24 UDPglucose ⇌ Anteisoheptadecanoyllipoteichoic acid (n=24), linked, glucose substituted + 24 proton + 24 UDP  (cytosol)
   MetaNetX MNXR80538

40. Anteisoheptadecanoyl-lipoteichoic acid synthesis n=24 unlinked D-alanine substituted (TECA3SAI17)
   Anteisoheptadecanoyllipoteichoic acid (n=24), linked, unsubstituted + 24 D-alanine + 24 ATP → Anteisoheptadecanoyllipoteichoic acid (n=24), linked, D-alanine substituted + 24 AMP + 24 Water + 24 Diphosphate  (cytosol)
   Genes: GBS_RS09540
   MetaNetX MNXR28777

41. anteisoheptadecanoyl-lipoteichoic acid synthesis (n=24), linked, N-acetylglucosamine substituted (TECA5SAI17), EC 2.7.8.-
   Anteisoheptadecanoyllipoteichoic acid (n=24), linked, unsubstituted + 24 UDP-N-acetyl-alpha-D-glucosamine(2-) ⇌ Anteisoheptadecanoyllipoteichoic acid (n=24), linked, N-acetyl-D-glucosamine + 24 proton + 24 UDP  (cytosol)
   Genes: GBS_RS00935
   MetaNetX MNXR67458

42. Myristoyl-lipoteichoic acid synthesis n=24 unlinked D-alanine substituted (TECA3S140)
   24 D-alanine + 24 ATP + Myristoyllipoteichoic acid (n=24), linked, unsubstituted → 24 AMP + 24 Water + Myristoyllipoteichoic acid (n=24), linked, D-alanine substituted + 24 Diphosphate  (cytosol)
   Genes: GBS_RS09540
   MetaNetX MNXR94336

43. Palmitoyl-lipoteichoic acid synthesis n=24 unlinked D-alanine substituted (TECA3S160)
   24 D-alanine + 24 ATP + Palmitoyllipoteichoic acid (n=24), linked, unsubstituted → 24 AMP + 24 Water + Palmitoyllipoteichoic acid (n=24), linked, D-alanine substituted + 24 Diphosphate  (cytosol)
   Genes: GBS_RS09540
   MetaNetX MNXR28773

44. Anteisopentadecanoyl-lipoteichoic acid synthesis n=24 unlinked D-alanine substituted (TECA3SAI15)
   Anteisopentadecanoyllipoteichoic acid (n=24), linked, unsubstituted + 24 D-alanine + 24 ATP → Anteisopentadecanoyllipoteichoic acid (n=24), linked, D-alanine substituted + 24 AMP + 24 Water + 24 Diphosphate  (cytosol)
   Genes: GBS_RS09540
   MetaNetX MNXR80543

45. Isotetradecanoyl-lipoteichoic acid synthesis n=24 unlinked D-alanine substituted (TECA3SI14)
   24 D-alanine + 24 ATP + Isotetradecanoyllipoteichoic acid (n=24), linked, unsubstituted → 24 AMP + 24 Water + Isotetradecanoyllipoteichoic acid (n=24), linked, D-alanine substituted + 24 Diphosphate  (cytosol)
   Genes: GBS_RS09540
   MetaNetX MNXR28778

46. Isopentadecanoyl-lipoteichoic acid synthesis n=24 unlinked D-alanine substituted (TECA3SI15)
   24 D-alanine + 24 ATP + Isopentadecanoyllipoteichoic acid (n=24), linked, unsubstituted → 24 AMP + 24 Water + Isopentadecanoyllipoteichoic acid (n=24), linked, D-alanine substituted + 24 Diphosphate  (cytosol)
   Genes: GBS_RS09540
   MetaNetX MNXR28779

47. Isohexadecanoyl-lipoteichoic acid synthesis n=24 unlinked D-alanine substituted (TECA3SI16)
   24 D-alanine + 24 ATP + Isohexadecanoyllipoteichoic acid (n=24), linked, unsubstituted → 24 AMP + 24 Water + Isohexadecanoyllipoteichoic acid (n=24), linked, D-alanine substituted + 24 Diphosphate  (cytosol)
   Genes: GBS_RS09540
   MetaNetX MNXR28781

48. myristoyl-lipoteichoic acid synthesis (n=24), linked, N-acetylglucosamine substituted (TECA5S140), EC 2.7.8.-
   Myristoyllipoteichoic acid (n=24), linked, unsubstituted + 24 UDP-N-acetyl-alpha-D-glucosamine(2-) ⇌ 24 proton + Myristoyllipoteichoic acid (n=24), linked, N-acetyl-D-glucosamine + 24 UDP  (cytosol)
   Genes: GBS_RS00935
   MetaNetX MNXR67455

49. palmitoyl-lipoteichoic acid synthesis (n=24), linked, N-acetylglucosamine substituted (TECA5S160), EC 2.7.8.-
   Palmitoyllipoteichoic acid (n=24), linked, unsubstituted + 24 UDP-N-acetyl-alpha-D-glucosamine(2-) ⇌ 24 proton + Palmitoyllipoteichoic acid (n=24), linked, N-acetyl-D-glucosamine + 24 UDP  (cytosol)
   Genes: GBS_RS00935
   MetaNetX MNXR67454

50. anteisopentadecanoyl-lipoteichoic acid synthesis (n=24), linked, N-acetylglucosamine substituted (TECA5SAI15), EC 2.7.8.-
   Anteisopentadecanoyllipoteichoic acid (n=24), linked, unsubstituted + 24 UDP-N-acetyl-alpha-D-glucosamine(2-) ⇌ Anteisopentadecanoyllipoteichoic acid (n=24), linked, N-acetyl-D-glucosamine + 24 proton + 24 UDP  (cytosol)
   Genes: GBS_RS00935
   MetaNetX MNXR67461

51. isotetradecanoyl-lipoteichoic acid synthesis (n=24), linked, N-acetylglucosamine substituted (TECA5SI14), EC 2.7.8.-
   Isotetradecanoyllipoteichoic acid (n=24), linked, unsubstituted + 24 UDP-N-acetyl-alpha-D-glucosamine(2-) ⇌ 24 proton + Isotetradecanoyllipoteichoic acid (n=24), linked, N-acetyl-D-glucosamine + 24 UDP  (cytosol)
   Genes: GBS_RS00935
   MetaNetX MNXR67459

52. isopentadecanoyl-lipoteichoic acid synthesis (n=24), linked, N-acetylglucosamine substituted (TECA5SI15), EC 2.7.8.-
   Isopentadecanoyllipoteichoic acid (n=24), linked, unsubstituted + 24 UDP-N-acetyl-alpha-D-glucosamine(2-) ⇌ 24 proton + Isopentadecanoyllipoteichoic acid (n=24), linked, N-acetyl-D-glucosamine + 24 UDP  (cytosol)
   Genes: GBS_RS00935
   MetaNetX MNXR67460

53. isohexadecanoyl-lipoteichoic acid synthesis (n=24), linked, N-acetylglucosamine substituted (TECA5SI16), EC 2.7.8.-
   Isohexadecanoyllipoteichoic acid (n=24), linked, unsubstituted + 24 UDP-N-acetyl-alpha-D-glucosamine(2-) ⇌ 24 proton + Isohexadecanoyllipoteichoic acid (n=24), linked, N-acetyl-D-glucosamine + 24 UDP  (cytosol)
   Genes: GBS_RS00935
   MetaNetX MNXR67462

54. UDP-N-acetylenolpyruvoylglucosamine reductase (UAPGR), EC 1.1.1.158
   proton + Nicotinamide adenine dinucleotide phosphate - reduced + UDP-N-acetyl-3-O-(1-carboxyvinyl)-D-glucosamine → Nicotinamide adenine dinucleotide phosphate + UDP-N-acetylmuramate  (cytosol)
   Genes: murB [WP_000598027.1] or GBS_RS06270
   MetaNetX MNXR55988

55. UDP-N-acetylmuramoyl-L-alanine synthetase (UAMAS), EC 6.3.2.8
   L-alanine + ATP + UDP-N-acetylmuramate → ADP + proton + hydrogenphosphate + UDP-N-acetylmuramoyl-L-alanine  (cytosol)
   Genes: GBS_RS08715
   MetaNetX MNXR55986

56. UDP-N-acetylmuramoyl-L-alanyl-D-glutamate synthetase (UAMAGS), EC 6.3.2.9
   ATP + D-Glutamate + UDP-N-acetylmuramoyl-L-alanine → ADP + proton + hydrogenphosphate + UDP-N-acetylmuramoyl-L-alanyl-D-glutamate  (cytosol)
   Genes: WP_000849675.1 or GBS_RS03060
   MetaNetX MNXR5205

57. UDP-N-acetylmuramoyl-L-alanyl-D-glutamate:L-lysine ligase (AMAGLL)
   ATP + L-lysine + UDP-N-acetylmuramoyl-L-alanyl-D-glutamate ⇌ ADP + proton + hydrogenphosphate + UDP-N-acetylmuramoyl-L-alanyl-alpha-D-glutamyl-L-lysine  (cytosol)
   Genes: WP_000412413.1 or GBS_RS02585

58. UDP-N-acetylmuramoyl-L-alanyl-D-glutamyl-meso-2,6-diaminopimelate synthetase (UAAGDS), EC 6.3.2.13
   meso-2,6-Diaminoheptanedioate + ATP + UDP-N-acetylmuramoyl-L-alanyl-D-glutamate → ADP + proton + hydrogenphosphate + UDP-N-acetylmuramoyl-L-alanyl-D-gamma-glutamyl-meso-2,6-diaminopimelate  (cytosol)
   MetaNetX MNXR5186

59. UDP-N-acetylmuramoyl-L-alanyl-D-glutamyl-meso-2,6-diaminopimeloyl-D-alanyl-D-alanine synthetase (UGMDDS), EC 6.3.2.15
   D-Alanyl-D-alanine + ATP + UDP-N-acetylmuramoyl-L-alanyl-D-gamma-glutamyl-meso-2,6-diaminopimelate → ADP + proton + hydrogenphosphate + UDP-N-acetylmuramoyl-L-alanyl-D-glutamyl-meso-2,6-diaminopimeloyl-D-alanyl-D-alanine  (cytosol)
   MetaNetX MNXR5251

60. Undecaprenyl diphosphate synthase (UDCPDPS), EC 2.5.1.31
   Farnesyl diphosphate + 8 Isopentenyl diphosphate → 8 Diphosphate + Undecaprenyl diphosphate  (cytosol)
   Genes: GBS_RS09915
   MetaNetX MNXR55990

61. URFGTT, EC 2.1.1.-
   2-Octaprenyl-6-methoxy-1,4-benzoquinone + S-Adenosyl-L-methionine → 2-Octaprenyl-3-methyl-6-methoxy-1,4-benzoquinone + S-Adenosyl-L-homocysteine + proton  (cytosol)
   Genes: 211110.3.499_13.peg or 211110.3.501_13.peg
   MetaNetX MNXR56039

Genes: GBS_RS00935, GBS_RS09540, GBS_RS09545, dltC, GBS_RS09555, GBS_RS09550, WP_000412413.1, GBS_RS02585, mraY, GBS_RS01765, GBS_RS00405, WP_000893937.1, 211110.3.1632_5_4.peg, GBS_RS09420, WP_001021319.1, GBS_RS06520, GBS_RS00275, GBS_RS10495, GBS_RS01815, GBS_RS01055, 211110.3.928_3.peg, GBS_RS06730, WP_000139163.1, GBS_RS03065, QOR44_RS02635, WP_000849675.1, GBS_RS03060, GBS_RS08715, murB, GBS_RS06270, WP_000905327.1, GBS_RS00925, GBS_RS09915, 211110.3.499_13.peg, 211110.3.501_13.peg